Fatty acid biosynthesis in Escherichia coli DEC3B
Subsystem of AGORA2 Escherichia coli DEC3B, a genome-scale metabolic model of Escherichia coli DEC3B, version 2.01. It holds 3 reactions and 2 genes.

1. 3-Hydroxy-OPC4-CoA :NAD+ Oxidoreductase
   3-Hydroxy-OPC4-CoA + NAD+ <=> 3-Oxo-OPC4-CoA + H+ + NADH  (cytosol)
   Genes: BE79_RS10730 or BE79_RS03205

2. 3-Hydroxy-OPC6-CoA:NAD+ Oxidoreductase
   3-Hydroxy-OPC6-CoA + NAD+ <=> 3-Oxo-OPC6-CoA + H+ + NADH  (cytosol)
   Genes: BE79_RS03205 or BE79_RS10730

3. 3-Hydroxy-OPC8-CoA:NAD+ Oxidoreductase
   3-Hydroxy-OPC8-CoA + NAD+ <=> 3-Oxo-OPC8-CoA + H+ + NADH  (cytosol)
   Genes: BE79_RS03205 or BE79_RS10730

Genes: BE79_RS10730, BE79_RS03205